One subsystem of AGORA2 Pseudomonas fluorescens Q8r1 96, a genome-scale metabolic model of Pseudomonas fluorescens Q8r1 96, version 2.01: 27 reactions and 53 genes.
Reactions are grouped by the subsystem they have in other AGORA2 strains.

reaction | equation | compartment | EC | gene rule | PMID
alcohol dehydrogenase (ethanol) | Ethanol + Nicotinamide adenine dinucleotide ⇌ Acetaldehyde + proton + Nicotinamide adenine dinucleotide - reduced | cytoplasm | 1.1.1.1, 1.1.1.71 | PFLQ8_RS18910 or PFLQ8_RS08445 or PFLQ8_RS15910 or PFLQ8_RS29735 or PFLQ8_RS15215 or PFLQ8_RS21630 or PFLQ8_RS02690 or PFLQ8_RS10095 | -
Aldehyde Dehydrogenase (Acetaldehyde, NAD) | Acetaldehyde + Water + Nicotinamide adenine dinucleotide → Acetate + 2 proton + Nicotinamide adenine dinucleotide - reduced | cytoplasm | 1.2.1.3, 1.2.1.5 | PFLQ8_RS16710 or PFLQ8_RS17615 or PFLQ8_RS06000 or PFLQ8_RS14935 or PFLQ8_RS13350 or PFLQ8_RS01585 or PFLQ8_RS03495 or PFLQ8_RS00720 or PFLQ8_RS03435 or PFLQ8_RS14650 or PFLQ8_RS15220 or PFLQ8_RS16875 or PFLQ8_RS16735 or PFLQ8_RS13220 | -
Acetyl Coenzyme A Synthetase | Acetate + ATP + Coenzyme A → Acetyl-CoA + AMP + Diphosphate | cytoplasm | 6.2.1.1 | PFLQ8_RS06885 or PFLQ8_RS04320 | -
pyruvate dehydrogenase (dihydrolipoamide) reversible | S-Acetyldihydrolipoamide + Coenzyme A ⇌ Acetyl-CoA + dihydrolipoamide | cytoplasm | 2.3.1.12 | PFLQ8_RS25675 or PFLQ8_RS12430 | -
pyruvate dehydrogenase (dihydrolipoamide dehydrogenase) | dihydrolipoamide + Nicotinamide adenine dinucleotide → proton + lipoamide + Nicotinamide adenine dinucleotide - reduced | cytoplasm | 1.8.1.4 | PFLQ8_RS11555 or PFLQ8_RS00235 or PFLQ8_RS07845 | -
aldehyde dehydrogenase D glyceraldehyde NAD | D-Glyceraldehyde + Water + Nicotinamide adenine dinucleotide → D-glycerate + 2 proton + Nicotinamide adenine dinucleotide - reduced | cytoplasm | - | PFLQ8_RS14935 or PFLQ8_RS06000 or PFLQ8_RS17615 or PFLQ8_RS16710 or PFLQ8_RS00720 or PFLQ8_RS01585 or PFLQ8_RS03495 or PFLQ8_RS13350 or PFLQ8_RS16875 or PFLQ8_RS14650 or PFLQ8_RS15220 or PFLQ8_RS03435 or PFLQ8_RS13220 or PFLQ8_RS16735 | -
Enolase | D-Glycerate 2-phosphate ⇌ Water + Phosphoenolpyruvate | cytoplasm | 4.2.1.11 | 1038923.3.1098_3.peg | -
Pyruvate Kinase | ADP + proton + Phosphoenolpyruvate → ATP + Pyruvate | cytoplasm | 2.7.1.40 | 1038923.3.4170_36.peg or 1038923.3.4515_36.peg | -
L-Lactate Dehydrogenase | L-lactate + Nicotinamide adenine dinucleotide ⇌ proton + Nicotinamide adenine dinucleotide - reduced + Pyruvate | cytoplasm | 1.1.1.27 | - | -
phosphoenolpyruvate synthase | ATP + Water + Pyruvate → AMP + 2 proton + Phosphoenolpyruvate + hydrogenphosphate | cytoplasm | 2.7.9.2 | PFLQ8_RS19680 or PFLQ8_RS27025 | -
fructose-1-phosphate kinase | ATP + D-Fructose 1-phosphate → ADP + D-Fructose 1,6-bisphosphate + proton | cytoplasm | 2.7.1.56 | unknown gene and PFLQ8_RS24090 | -
Fructose-Bisphosphate Aldolase | D-Fructose 1,6-bisphosphate ⇌ Dihydroxyacetone phosphate + Glyceraldehyde 3-phosphate | cytoplasm | 4.1.2.13 | 1038923.3.5366_5.peg | -
Triose-Phosphate Isomerase | Dihydroxyacetone phosphate ⇌ Glyceraldehyde 3-phosphate | cytoplasm | 5.3.1.1 | 1038923.3.807_45.peg | -
Glyceraldehyde-3-Phosphate Dehydrogenase | Glyceraldehyde 3-phosphate + Nicotinamide adenine dinucleotide + hydrogenphosphate ⇌ 3-Phospho-D-glyceroyl phosphate + proton + Nicotinamide adenine dinucleotide - reduced | cytoplasm | 1.2.1.12, 1.2.1.59 | 1038923.3.1224_11.peg or 1038923.3.3004_13.peg or 1038923.3.3704_11.peg | -
D-Glyceraldehyde-3-phosphate:NADP+ oxidoreductase(phosphorylating) | Glyceraldehyde 3-phosphate + Nicotinamide adenine dinucleotide phosphate + hydrogenphosphate ⇌ 3-Phospho-D-glyceroyl phosphate + proton + Nicotinamide adenine dinucleotide phosphate - reduced | cytoplasm | 1.2.1.13, 1.2.1.59 | 1038923.3.1815_15.peg or 1038923.3.3004_13.peg | -
Phosphoglycerate Kinase | 3-Phospho-D-glycerate + ATP ⇌ 3-Phospho-D-glyceroyl phosphate + ADP | cytoplasm | 2.7.2.3 | 1038923.3.5369_30.peg | -
Fructose-Bisphosphatase | D-Fructose 1,6-bisphosphate + Water → D-Fructose 6-phosphate + hydrogenphosphate | cytoplasm | 3.1.3.11 | 1038923.3.389_8.peg | -
beta-D-Glucose 6-phosphate ketol-isomerase | beta-D-glucose 6-phosphate ⇌ D-Fructose 6-phosphate | cytoplasm | 5.3.1.9 | PFLQ8_RS04325 | -
Phosphofructokinase | ATP + D-Fructose 6-phosphate → ADP + D-Fructose 1,6-bisphosphate + proton | cytoplasm | 2.7.1.11 | - | -
Glucose-6-Phosphate Isomerase | D-Glucose 6-phosphate ⇌ D-Fructose 6-phosphate | cytoplasm | 5.3.1.9 | 1038923.3.4889_27.peg | -
aldose 1-epimerase (glucose), reversible | beta D-glucose ⇌ D-glucose | cytoplasm | 5.1.3.3 | PFLQ8_RS18375 or PFLQ8_RS11580 or PFLQ8_RS22035 or PFLQ8_RS27565 | -
Hexokinase (D-Glucose:ATP) | ATP + D-glucose → ADP + D-Glucose 6-phosphate + proton | cytoplasm | 2.7.1.1, 2.7.1.2 | PFLQ8_RS22080 | -
alpha-D-Glucose 6-phosphate ketol-isomerase | D-Glucose 6-phosphate ⇌ beta-D-glucose 6-phosphate | cytoplasm | 5.3.1.9 | PFLQ8_RS04325 | -
Phosphoglucomutase | D-Glucose 1-phosphate ⇌ D-Glucose 6-phosphate | cytoplasm | 5.4.2.2, 5.4.2.5, 5.4.2.8 | PFLQ8_RS00680 or PFLQ8_RS13415 | -
ATPD-glucose 6-phosphotransferase | ATP + beta D-glucose → ADP + beta-D-glucose 6-phosphate + proton | cytoplasm | 2.7.1.1 | PFLQ8_RS22080 | -
Phosphofructokinase | ATP + D-Tagatose 6-phosphate → ADP + proton + D-Tagatose 1,6-biphosphate | cytoplasm | 2.7.1.11 | unknown gene and PFLQ8_RS24090 | -
Phosphoglycerate Mutase | D-Glycerate 2-phosphate ⇌ 3-Phospho-D-glycerate | cytoplasm | 5.4.2.1, 5.4.2.11, 5.4.2.12 | 1038923.3.369_34.peg | -

Subsystem: Glycolysis/gluconeogenesis